Cardiolipin Biosynthesis CL(20:2(11Z,14Z)/14:0/22:5(7Z,10Z,13Z,16Z,19Z)/18:1(9Z)) (PW222279)

Organism: Homo sapiens
Category: Metabolic

Description:
Cardiolipin (CL) is an important component of the inner mitochondrial membrane where it constitutes about 20% of the total lipid composition. It is essential for the optimal function of numerous enzymes that are involved in mitochondrial energy metabolism (Wikipedia). Cardiolipin biosynthesis occurs mainly in the mitochondria, but there also exists an alternative synthesis route for CDP-diacylglycerol that takes place in the endoplasmic reticulum. This second route may supplement this pathway. All membrane-localized enzymes are coloured dark green in the image. First, dihydroxyacetone phosphate (or glycerone phosphate) from glycolysis is used by the cytosolic enzyme glycerol-3-phosphate dehydrogenase [NAD(+)] to synthesize sn-glycerol 3-phosphate. Second, the mitochondrial outer membrane enzyme glycerol-3-phosphate acyltransferase esterifies an acyl-group to the sn-1 position of sn-glycerol 3-phosphate to form 1-acyl-sn-glycerol 3-phosphate (lysophosphatidic acid or LPA). Third, the enzyme 1-acyl-sn-glycerol-3-phosphate acyltransferase converts LPA into phosphatidic acid (PA or 1,2-diacyl-sn-glycerol 3-phosphate) by esterifying an acyl-group to the sn-2 position of the glycerol backbone. PA is then transferred to the inner mitochondrial membrane to continue cardiolipin synthesis. Fourth, magnesium-dependent phosphatidate cytidylyltransferase catalyzes the conversion of PA into CDP-diacylglycerol. Fifth, CDP-diacylglycerol--glycerol-3-phosphate 3-phosphatidyltransferase synthesizes phosphatidylglycerophosphate (PGP). Sixth, phosphatidylglycerophosphatase and protein-tyrosine phosphatase dephosphorylates PGP to form phosphatidylglycerol (PG). Last, cardiolipin synthase catalyzes the synthesis of cardiolipin by transferring a phosphatidyl group from a second CDP-diacylglycerol to PG. It requires a divalent metal cation cofactor.

Proteins:
Glycerol-3-phosphate dehydrogenase [NAD(+)], cytoplasmic (GPD1, P21695); 1-Acyl-sn-glycerol-3-phosphate acyltransferase epsilon (AGPAT5, Q9NUQ2); Phosphatidate cytidylyltransferase 2 (CDS2, O95674); CDP-diacylglycerol--glycerol-3-phosphate 3-phosphatidyltransferase, mitochondrial (PGS1, Q32NB8); Phosphatidylglycerophosphatase and protein-tyrosine phosphatase 1 (PTPMT1, Q8WUK0); Cardiolipin synthase (CRLS1, Q9UJA2); Glycerol-3-phosphate acyltransferase

Genes in the diagram:
GPAM

Metabolites:
CDP-DG(22:5(7Z,10Z,13Z,16Z,19Z)/18:1(9Z)); Coenzyme A; Cytidine monophosphate; Cytidine triphosphate; Dihydroxyacetone phosphate; Eicosadienoyl-CoA; Glycerol 3-phosphate; Hydrogen Ion; LysoPA(20:2(11Z,14Z)/0:0); NAD; NADH; PA(20:2(11Z,14Z)/14:0); PG(16:0/16:0); Phosphate; Pyrophosphate; Tetradecanoyl-CoA ; Water

Reactions among these elements:
1. Dihydroxyacetone phosphate + NADH => Glycerol 3-phosphate + NAD; enzyme: Glycerol-3-phosphate dehydrogenase [NAD(+)], cytoplasmic (GPD1)
2. Eicosadienoyl-CoA + Glycerol 3-phosphate => Coenzyme A + LysoPA(20:2(11Z,14Z)/0:0); enzyme: Glycerol-3-phosphate acyltransferase (GPAM)

References:
PMID 16678169, PMID 21173190, PMID 22409430, PMID 18238778